Carbohydrate Metabolism in an organism or community that the file does not name
Subsystem of SRR9220460.asm1 (Gibbons-Lab/2021_microbiome_course_data), a genome-scale metabolic model of an organism or community that the file does not name. It holds 11 reactions and 10 genes.
The model file names no subsystems; reactions are grouped by the subsystem or pathway that their identifiers have in BiGG, VMH, KEGG or MetaCyc, so a group may be only a fragment of its pathway.

- H2O + Lactose-6-phosphate <=> D-Galactose 6-phosphate + Beta-D-Glucose in the cytosol. 6-phospho-beta-galactosidase, encoded by k141_13_3.
- ATP + Beta-D-Glucose => ADP + Beta D glucose 6 phosphate + H+ in the cytosol. ATP D-glucose 6-phosphotransferase, encoded by k141_286_10.
- Arbutin 6-phosphate + H2O => Beta D glucose 6 phosphate + Hydroquinone in the cytosol. Arbutin 6-phosphate glucohydrolase, encoded by k141_57_20.
- N-Acetyl-D-mannosamine + ATP => N-Acetyl-D-mannosamine 6-phosphate + ADP + H+ in the cytosol. N-acetyl-D-mannosamine kinase, encoded by k141_286_11.
- Alpha D-glucose <=> D-Glucose in the cytosol. Aldose 1-epimerase (EC 5.1.3.3), encoded by k141_147_13.
- ATP + D-Glucose => ADP + D-Glucose 6-phosphate + H+ in the cytosol. Hexokinase (D-glucose:ATP), encoded by k141_286_10.
- ATP + D-Fructose => ADP + D-Fructose 6-phosphate + H+ in the cytosol. Hexokinase (D-fructose:ATP), encoded by k141_453_4.
- H2O + 1D-myo-Inositol 3-phosphate => Myo-Inositol + Phosphate in the cytosol. Myo-inositol 3-phosphatase, encoded by k141_209_5.
- 2-Phosphoglycolate + H2O => Glycolate + Phosphate in the cytosol. Phosphoglycolate phosphatase, encoded by k141_126_1.
- ATP + D-Ribose => ADP + Alpha-D-Ribose 5-phosphate + H+ in the cytosol. Ribokinase reversible, encoded by k141_406_91.
- ATP + D-Tagatose 6-phosphate => ADP + D-Tagatose 1,6-biphosphate + H+ in the cytosol. Tagatose-6-phosphate kinase, encoded by k141_72_36.